Polycyclic aromatic hydrocarbon degradation in Bifidobacterium animalis subsp. lactis (strain DSM 10140 / JCM 10602 / LMG 18314)
Subsystem of Path2Models BMID000000141294, a genome-scale metabolic model of Bifidobacterium animalis subsp. lactis (strain DSM 10140 / JCM 10602 / LMG 18314). It holds 3 reactions and 2 genes.
The model assigns no subsystems; reactions are grouped by the KEGG pathway of their KEGG reaction, so a group may be only a fragment of its pathway. Arrows are two-way because the pipeline did not curate directions.

1. R05657 (MNXR59905_i), EC 2.1.1.-
   1-phenanthrol + CH3-R ⇌ L-argininium(1+) + 1-methoxyphenanthrene  (intracellular)
   Genes: BALAT_RS04505 or BALAT_RS05625
   KEGG R05657

2. R09180 (MNXR61052_i), EC 2.1.1.-
   CH3-R + 1-Hydroxy-6-methoxypyrene ⇌ 1,6-Dimethoxypyrene + L-argininium(1+)  (intracellular)
   Genes: BALAT_RS04505 or BALAT_RS05625
   KEGG R09180

3. R09177 (MNXR18659_i), EC 2.1.1.-
   H(+) + S-adenosyl-L-homocysteine + 1-Methoxypyrene ⇌ S-adenosyl-L-methionine + 1-Hydroxypyrene  (intracellular)
   Genes: BALAT_RS04505 or BALAT_RS05625
   KEGG R09177

Genes: BALAT_RS04505, BALAT_RS05625